One subsystem of Lactobacillus casei UW4 (Tjmoutinho/Lactobacillus), a genome-scale metabolic model of Lacticaseibacillus casei UW4: 3 reactions and 3 genes.
The model file names no subsystems; reactions are grouped by the subsystem or pathway that their identifiers have in BiGG, VMH, KEGG or MetaCyc, so a group may be only a fragment of its pathway.

- Sedoheptulose 1,7-bisphosphate <-> Glycerone-phosphate + D-Erythrose4-phosphate in the cytosol. Sedoheptulose 1,7-bisphosphate D-glyceraldehyde-3-phosphate-lyase (EC 4.1.2.-, 4.1.2.13), encoded by 1051661_._4_._peg_._1268.
- H2O + Sedoheptulose 1,7-bisphosphate -> Phosphate + Sedoheptulose7-phosphate in the cytosol. Sedoheptulose 1,7-bisphosphate 1-phosphohydrolase (EC 3.1.3.11, 3.1.3.37), encoded by 1051661_._4_._peg_._2201.
- Phosphate + D-fructose-6-phosphate -> H2O + Acetylphosphate + D-Erythrose4-phosphate in the cytosol. D-fructose-6-phosphate D-erythrose-4-phosphate-lyase (adding phosphate; acetyl-phosphate-forming) (EC 4.1.2.22), encoded by 1051661_._4_._peg_._2496.

Genes: 1051661_._4_._peg_._1268, 1051661_._4_._peg_._2201, 1051661_._4_._peg_._2496

Subsystem: Carbon fixation in photosynthetic organisms